Transport reactions in Homo sapiens (part 2 of 9)
Subsystem of HOP62 (SysBioChalmers/EnzymeConstrained_humanModels), a genome-scale metabolic model of Homo sapiens. It holds 1786 reactions and 360 genes.

reaction | equation | compartment | EC | gene rule | PMID
HMR_5489 | glutamine [cytosol] + tryptophan [extracellular] ⇌ glutamine [extracellular] + tryptophan [cytosol] | several | - | SLC7A5 | 14770309, 14770310
HMR_5490 | glutamine [cytosol] + phenylalanine [extracellular] ⇌ glutamine [extracellular] + phenylalanine [cytosol] | several | - | SLC7A5 | 14770309, 14770310
HMR_5491 | glutamine [cytosol] + tyrosine [extracellular] ⇌ glutamine [extracellular] + tyrosine [cytosol] | several | - | SLC7A5 | 14770309, 14770310
HMR_5492 | cysteine [cytosol] + glutamine [extracellular] ⇌ cysteine [extracellular] + glutamine [cytosol] | several | - | SLC7A5 and SLC3A2 | 14770309, 14770310
HMR_5084 | cysteine [extracellular] → cysteine [cytosol] | several | - | (SLC7A8 and SLC3A2) or SLC7A2 or SLC7A5 or SLC36A1 or SLC7A1 or SLC43A1 or SLC7A7 or SLC43A2 | 12930836, 16288981, 911815, 10049700, 10574970, 11389679, 11557028, 11564694, 12824232, 14574404
HMR_5465 | cysteine [cytosol] + glycine [extracellular] ⇌ cysteine [extracellular] + glycine [cytosol] | several | - | (SLC7A8 and SLC3A2) or SLC7A5 | 14770309, 14770310
HMR_5504 | cysteine [cytosol] + serine [extracellular] ⇌ cysteine [extracellular] + serine [cytosol] | several | - | SLC7A5 | 14770309, 14770310
HMR_5515 | cysteine [cytosol] + methionine [extracellular] ⇌ cysteine [extracellular] + methionine [cytosol] | several | - | SLC7A5 | 14770309, 14770310
HMR_5525 | cysteine [cytosol] + tryptophan [extracellular] ⇌ cysteine [extracellular] + tryptophan [cytosol] | several | - | SLC7A5 | 14770309, 14770310
HMR_5534 | cysteine [cytosol] + phenylalanine [extracellular] ⇌ cysteine [extracellular] + phenylalanine [cytosol] | several | - | SLC7A5 or ABCA1 | 14770309, 14770310
HMR_5542 | cysteine [cytosol] + tyrosine [extracellular] ⇌ cysteine [extracellular] + tyrosine [cytosol] | several | - | SLC7A5 | 14770309, 14770310
HMR_5551 | cysteine [cytosol] + proline [extracellular] ⇌ cysteine [extracellular] + proline [cytosol] | several | - | SLC7A5 | 14770309, 14770310
HMR_5552 | asparagine [cytosol] + cysteine [extracellular] ⇌ asparagine [extracellular] + cysteine [cytosol] | several | - | SLC7A5 | 14770309, 14770310
HMR_5088 | asparagine [extracellular] → asparagine [cytosol] | several | - | (SLC7A8 and SLC3A2) or SLC7A2 or SLC7A5 or SLC36A1 or SLC7A1 or SLC43A1 or SLC7A7 or SLC43A2 | 12930836, 16288981, 911815, 10049700, 10574970, 11389679, 11557028, 11564694, 12824232, 14574404
HMR_5468 | asparagine [cytosol] + glycine [extracellular] ⇌ asparagine [extracellular] + glycine [cytosol] | several | - | SLC7A5 | 14770309, 14770310
HMR_5311 | asparagine [extracellular] + Na+ [extracellular] → asparagine [cytosol] + Na+ [cytosol] | several | - | SLC6A15 or SLC38A1 or SLC38A2 | 12845534, 10823827, 11452978, 15632147
HMR_5495 | asparagine [cytosol] + glutamine [extracellular] ⇌ asparagine [extracellular] + glutamine [cytosol] | several | - | SLC7A5 | 14770309, 14770310
HMR_5313 | asparagine [extracellular] + H+ [cytosol] + 2 Na+ [extracellular] → asparagine [cytosol] + H+ [extracellular] + 2 Na+ [cytosol] | several | - | SLC38A3 | -
HMR_5507 | asparagine [cytosol] + serine [extracellular] ⇌ asparagine [extracellular] + serine [cytosol] | several | - | SLC7A5 | 14770309, 14770310
HMR_5518 | asparagine [cytosol] + methionine [extracellular] ⇌ asparagine [extracellular] + methionine [cytosol] | several | - | SLC7A5 | 14770309, 14770310
HMR_5528 | asparagine [cytosol] + tryptophan [extracellular] ⇌ asparagine [extracellular] + tryptophan [cytosol] | several | - | SLC7A5 or ABCA1 | 14770309, 14770310
HMR_5537 | asparagine [cytosol] + phenylalanine [extracellular] ⇌ asparagine [extracellular] + phenylalanine [cytosol] | several | - | SLC7A5 or ABCA1 | 14770309, 14770310
HMR_5545 | asparagine [cytosol] + tyrosine [extracellular] ⇌ asparagine [extracellular] + tyrosine [cytosol] | several | - | SLC7A5 | 14770309, 14770310
HMR_5558 | asparagine [cytosol] + leucine [extracellular] ⇌ asparagine [extracellular] + leucine [cytosol] | several | - | SLC7A5 | 14770309, 14770310
HMR_5563 | asparagine [cytosol] + proline [extracellular] ⇌ asparagine [extracellular] + proline [cytosol] | several | - | SLC7A5 | 14770309, 14770310
HMR_5568 | asparagine [cytosol] + valine [extracellular] ⇌ asparagine [extracellular] + valine [cytosol] | several | - | SLC7A5 | 14770309, 14770310
HMR_5569 | asparagine [cytosol] + threonine [extracellular] ⇌ asparagine [extracellular] + threonine [cytosol] | several | - | SLC7A5 | 14770309, 14770310
HMR_5570 | asparagine [cytosol] + homoserine [extracellular] ⇌ asparagine [extracellular] + homoserine [cytosol] | several | - | SLC7A5 | 14770309, 14770310
HMR_5571 | asparagine [cytosol] + isoleucine [extracellular] ⇌ asparagine [extracellular] + isoleucine [cytosol] | several | - | SLC7A5 | 14770309, 14770310
HMR_5752 | asparagine [extracellular] + glycine [cytosol] + Na+ [extracellular] → asparagine [cytosol] + glycine [extracellular] + Na+ [cytosol] | several | - | SLC7A6 | 14770309, 14770310
HMR_5597 | asparagine [cytosol] + glycine [extracellular] + Na+ [extracellular] → asparagine [extracellular] + glycine [cytosol] + Na+ [cytosol] | several | - | SLC7A6 or SLC7A5 | 14770309, 14770310
HMR_5754 | asparagine [extracellular] + glutamine [cytosol] + Na+ [extracellular] → asparagine [cytosol] + glutamine [extracellular] + Na+ [cytosol] | several | - | SLC7A6 or SLC1A5 | 14770309, 14770310
HMR_5627 | asparagine [cytosol] + glutamine [extracellular] + Na+ [extracellular] → asparagine [extracellular] + glutamine [cytosol] + Na+ [cytosol] | several | - | SLC7A6 or SLC1A5 | 14770309, 14770310
HMR_5755 | asparagine [extracellular] + Na+ [extracellular] + serine [cytosol] → asparagine [cytosol] + Na+ [cytosol] + serine [extracellular] | several | - | SLC7A6 or SLC1A5 | 14770309, 14770310
HMR_5642 | asparagine [cytosol] + Na+ [extracellular] + serine [extracellular] → asparagine [extracellular] + Na+ [cytosol] + serine [cytosol] | several | - | SLC7A6 or SLC1A5 | 14770309, 14770310
HMR_5756 | asparagine [extracellular] + methionine [cytosol] + Na+ [extracellular] → asparagine [cytosol] + methionine [extracellular] + Na+ [cytosol] | several | - | SLC7A6 | 14770309, 14770310
HMR_5657 | asparagine [cytosol] + methionine [extracellular] + Na+ [extracellular] → asparagine [extracellular] + methionine [cytosol] + Na+ [cytosol] | several | - | SLC7A6 or SLC7A5 | 14770309, 14770310
HMR_5757 | asparagine [extracellular] + Na+ [extracellular] + tryptophan [cytosol] → asparagine [cytosol] + Na+ [cytosol] + tryptophan [extracellular] | several | - | SLC7A6 | 14770309, 14770310
HMR_5672 | asparagine [cytosol] + Na+ [extracellular] + tryptophan [extracellular] → asparagine [extracellular] + Na+ [cytosol] + tryptophan [cytosol] | several | - | SLC7A6 or SLC7A5 | 14770309, 14770310
HMR_5758 | asparagine [extracellular] + Na+ [extracellular] + phenylalanine [cytosol] → asparagine [cytosol] + Na+ [cytosol] + phenylalanine [extracellular] | several | - | SLC7A6 | 14770309, 14770310
HMR_5687 | asparagine [cytosol] + Na+ [extracellular] + phenylalanine [extracellular] → asparagine [extracellular] + Na+ [cytosol] + phenylalanine [cytosol] | several | - | SLC7A6 | 14770309, 14770310
HMR_5759 | asparagine [extracellular] + Na+ [extracellular] + tyrosine [cytosol] → asparagine [cytosol] + Na+ [cytosol] + tyrosine [extracellular] | several | - | SLC7A6 | 14770309, 14770310
HMR_5702 | asparagine [cytosol] + Na+ [extracellular] + tyrosine [extracellular] → asparagine [extracellular] + Na+ [cytosol] + tyrosine [cytosol] | several | - | SLC7A6 | 14770309, 14770310
HMR_5760 | asparagine [extracellular] + cysteine [cytosol] + Na+ [extracellular] → asparagine [cytosol] + cysteine [extracellular] + Na+ [cytosol] | several | - | SLC7A6 or SLC1A5 | 14770309, 14770310
HMR_5717 | asparagine [cytosol] + cysteine [extracellular] + Na+ [extracellular] → asparagine [extracellular] + cysteine [cytosol] + Na+ [cytosol] | several | - | SLC7A6 or SLC1A5 or SLC1A4 | 14770309, 14770310
HMR_5761 | asparagine [extracellular] + leucine [cytosol] + Na+ [extracellular] → asparagine [cytosol] + leucine [extracellular] + Na+ [cytosol] | several | - | SLC7A6 | 14770309, 14770310
HMR_5732 | asparagine [cytosol] + leucine [extracellular] + Na+ [extracellular] → asparagine [extracellular] + leucine [cytosol] + Na+ [cytosol] | several | - | SLC7A6 | 14770309, 14770310
HMR_5762 | asparagine [extracellular] + Na+ [extracellular] + proline [cytosol] → asparagine [cytosol] + Na+ [cytosol] + proline [extracellular] | several | - | SLC7A6 | 14770309, 14770310
HMR_5747 | asparagine [cytosol] + Na+ [extracellular] + proline [extracellular] → asparagine [extracellular] + Na+ [cytosol] + proline [cytosol] | several | - | SLC7A6 | 14770309, 14770310
HMR_5763 | asparagine [extracellular] + Na+ [extracellular] + valine [cytosol] → asparagine [cytosol] + Na+ [cytosol] + valine [extracellular] | several | - | SLC7A6 | 14770309, 14770310
HMR_5778 | asparagine [cytosol] + Na+ [extracellular] + valine [extracellular] → asparagine [extracellular] + Na+ [cytosol] + valine [cytosol] | several | - | SLC7A6 | 14770309, 14770310
HMR_5764 | asparagine [extracellular] + Na+ [extracellular] + threonine [cytosol] → asparagine [cytosol] + Na+ [cytosol] + threonine [extracellular] | several | - | SLC7A6 or SLC1A5 | 14770309, 14770310
HMR_5793 | asparagine [cytosol] + Na+ [extracellular] + threonine [extracellular] → asparagine [extracellular] + Na+ [cytosol] + threonine [cytosol] | several | - | SLC7A6 or SLC1A5 | 14770309, 14770310
HMR_5765 | asparagine [extracellular] + homoserine [cytosol] + Na+ [extracellular] → asparagine [cytosol] + homoserine [extracellular] + Na+ [cytosol] | several | - | SLC7A6 | 14770309, 14770310
HMR_5808 | asparagine [cytosol] + homoserine [extracellular] + Na+ [extracellular] → asparagine [extracellular] + homoserine [cytosol] + Na+ [cytosol] | several | - | SLC7A6 | 14770309, 14770310
HMR_5766 | asparagine [extracellular] + isoleucine [cytosol] + Na+ [extracellular] → asparagine [cytosol] + isoleucine [extracellular] + Na+ [cytosol] | several | - | SLC7A6 | 14770309, 14770310
HMR_5823 | asparagine [cytosol] + isoleucine [extracellular] + Na+ [extracellular] → asparagine [extracellular] + isoleucine [cytosol] + Na+ [cytosol] | several | - | SLC7A6 | 14770309, 14770310
HMR_5882 | asparagine [extracellular] + lysine [cytosol] + Na+ [extracellular] → asparagine [cytosol] + lysine [extracellular] + Na+ [cytosol] | several | - | SLC7A6 | 14770309, 14770310
HMR_5579 | lysine [cytosol] + ornithine [extracellular] ⇌ lysine [extracellular] + ornithine [cytosol] | several | - | SLC7A6 or SLC7A5 | 14770309, 14770310
HMR_5580 | histidine [cytosol] + lysine [extracellular] ⇌ histidine [extracellular] + lysine [cytosol] | several | - | SLC7A6 or SLC7A5 | 14770309, 14770310
HMR_5070 | histidine [cytosol] ⇌ histidine [extracellular] | several | - | (SLC7A8 and SLC3A2) or SLC7A2 or SLC7A5 or SLC36A1 or SLC7A1 or SLC43A1 or SLC7A7 or SLC43A2 | 14770310, 11004451, 15465786, 16082501, 17466261, 7718542, 10049700, 10072483, 10391915, 10574970, 11311135, 11389679, 11557028, 11564694, 11742812, 11827462, 12117417, 12824232, 14574404, 7690540, 9751058, 9759917, 12883891, 16288981, 1904693, 4424190, 6432599, 9868191
HMR_5333 | histidine [extracellular] + Na+ [extracellular] → histidine [cytosol] + Na+ [cytosol] | several | - | SLC38A2 | 10823827, 12845534
HMR_5585 | histidine [cytosol] + ornithine [extracellular] ⇌ histidine [extracellular] + ornithine [cytosol] | several | - | SLC7A6 or SLC7A5 | 14770309, 14770310
HMR_5335 | H+ [cytosol] + histidine [extracellular] + 2 Na+ [extracellular] → H+ [extracellular] + histidine [cytosol] + 2 Na+ [cytosol] | several | - | SLC38A3 | -
HMR_5586 | citrulline [cytosol] + histidine [extracellular] ⇌ citrulline [extracellular] + histidine [cytosol] | several | - | SLC7A6 or SLC7A5 | 14770309, 14770310
HMR_4849 | citrulline [cytosol] ⇌ citrulline [extracellular] | several | - | SLC7A2 | 14770310, 11004451, 15465786, 16082501, 17466261, 7718542, 10049700, 10072483, 10391915, 10574970, 11311135, 11389679, 11557028, 11564694, 11742812, 11827462, 12117417, 12824232, 14574404, 7690540, 9751058, 9759917, 12883891, 16288981, 1904693, 4424190, 6432599, 9868191
HMR_5581 | citrulline [cytosol] + lysine [extracellular] ⇌ citrulline [extracellular] + lysine [cytosol] | several | - | SLC7A6 or SLC7A5 | 14770309, 14770310
HMR_5827 | glycine [extracellular] + lysine [cytosol] + Na+ [extracellular] → glycine [cytosol] + lysine [extracellular] + Na+ [cytosol] | several | - | SLC7A6 | 14770309, 14770310
HMR_5460 | glycine [cytosol] + serine [extracellular] ⇌ glycine [extracellular] + serine [cytosol] | several | - | SLC7A5 or SLC3A2 | 14770309, 14770310
HMR_5076 | glycine [extracellular] → glycine [cytosol] | several | - | (SLC7A8 and SLC3A2) or SLC7A2 or SLC7A5 or SLC36A1 or SLC7A1 or SLC43A1 or SLC7A7 or SLC43A2 | 12930836, 16288981, 911815, 10049700, 10574970, 11389679, 11557028, 11564694, 12824232, 14574404
HMR_5461 | glycine [cytosol] + methionine [extracellular] ⇌ glycine [extracellular] + methionine [cytosol] | several | - | SLC7A5 | 14770309, 14770310
HMR_5320 | glycine [extracellular] + Na+ [extracellular] → glycine [cytosol] + Na+ [cytosol] | several | - | SLC38A1 or SLC38A2 | 12845534, 10823827, 11452978, 15632147
HMR_5462 | glycine [cytosol] + tryptophan [extracellular] ⇌ glycine [extracellular] + tryptophan [cytosol] | several | - | SLC7A5 | 14770309, 14770310
HMR_5463 | glycine [cytosol] + phenylalanine [extracellular] ⇌ glycine [extracellular] + phenylalanine [cytosol] | several | - | SLC7A5 | 14770309, 14770310
HMR_5464 | glycine [cytosol] + tyrosine [extracellular] ⇌ glycine [extracellular] + tyrosine [cytosol] | several | - | SLC7A5 | 14770309, 14770310
HMR_5466 | glycine [cytosol] + leucine [extracellular] ⇌ glycine [extracellular] + leucine [cytosol] | several | - | SLC7A5 | 14770309, 14770310
HMR_5467 | glycine [cytosol] + proline [extracellular] ⇌ glycine [extracellular] + proline [cytosol] | several | - | SLC7A5 | 14770309, 14770310
HMR_5469 | glycine [cytosol] + valine [extracellular] ⇌ glycine [extracellular] + valine [cytosol] | several | - | SLC7A5 | 14770309, 14770310
HMR_5470 | glycine [cytosol] + threonine [extracellular] ⇌ glycine [extracellular] + threonine [cytosol] | several | - | SLC7A5 or SLC3A2 | 14770309, 14770310
HMR_5471 | glycine [cytosol] + homoserine [extracellular] ⇌ glycine [extracellular] + homoserine [cytosol] | several | - | SLC7A5 | 14770309, 14770310
HMR_5472 | glycine [cytosol] + isoleucine [extracellular] ⇌ glycine [extracellular] + isoleucine [cytosol] | several | - | SLC7A5 | 14770309, 14770310
HMR_5588 | glutamine [cytosol] + glycine [extracellular] + Na+ [extracellular] → glutamine [extracellular] + glycine [cytosol] + Na+ [cytosol] | several | - | SLC7A6 or SLC7A5 | 14770309, 14770310
HMR_5493 | glutamine [cytosol] + leucine [extracellular] ⇌ glutamine [extracellular] + leucine [cytosol] | several | - | SLC7A5 | 14770309, 14770310
HMR_5494 | glutamine [cytosol] + proline [extracellular] ⇌ glutamine [extracellular] + proline [cytosol] | several | - | SLC7A5 | 14770309, 14770310
HMR_5496 | glutamine [cytosol] + valine [extracellular] ⇌ glutamine [extracellular] + valine [cytosol] | several | - | SLC7A5 | 14770309, 14770310
HMR_5497 | glutamine [cytosol] + threonine [extracellular] ⇌ glutamine [extracellular] + threonine [cytosol] | several | - | SLC7A5 or SLC3A2 | 14770309, 14770310
HMR_5498 | glutamine [cytosol] + homoserine [extracellular] ⇌ glutamine [extracellular] + homoserine [cytosol] | several | - | SLC7A5 | 14770309, 14770310
HMR_5499 | glutamine [cytosol] + isoleucine [extracellular] ⇌ glutamine [extracellular] + isoleucine [cytosol] | several | - | SLC7A5 | 14770309, 14770310
HMR_5617 | glutamine [extracellular] + glycine [cytosol] + Na+ [extracellular] → glutamine [cytosol] + glycine [extracellular] + Na+ [cytosol] | several | - | SLC7A6 or SLC7A5 | 14770309, 14770310
HMR_5634 | glutamine [cytosol] + Na+ [extracellular] + serine [extracellular] → glutamine [extracellular] + Na+ [cytosol] + serine [cytosol] | several | - | SLC7A6 or SLC1A5 | 14770309, 14770310
HMR_5619 | glutamine [extracellular] + Na+ [extracellular] + serine [cytosol] → glutamine [cytosol] + Na+ [cytosol] + serine [extracellular] | several | - | SLC7A6 or SLC1A5 | 14770309, 14770310
HMR_5649 | glutamine [cytosol] + methionine [extracellular] + Na+ [extracellular] → glutamine [extracellular] + methionine [cytosol] + Na+ [cytosol] | several | - | SLC7A6 or SLC7A5 | 14770309, 14770310
HMR_5620 | glutamine [extracellular] + methionine [cytosol] + Na+ [extracellular] → glutamine [cytosol] + methionine [extracellular] + Na+ [cytosol] | several | - | SLC7A6 or SLC7A5 | 14770309, 14770310
HMR_5664 | glutamine [cytosol] + Na+ [extracellular] + tryptophan [extracellular] → glutamine [extracellular] + Na+ [cytosol] + tryptophan [cytosol] | several | - | SLC7A6 or SLC7A5 | 14770309, 14770310
HMR_5621 | glutamine [extracellular] + Na+ [extracellular] + tryptophan [cytosol] → glutamine [cytosol] + Na+ [cytosol] + tryptophan [extracellular] | several | - | SLC7A6 or SLC7A5 | 14770309, 14770310
HMR_5679 | glutamine [cytosol] + Na+ [extracellular] + phenylalanine [extracellular] → glutamine [extracellular] + Na+ [cytosol] + phenylalanine [cytosol] | several | - | SLC7A6 | 14770309, 14770310
HMR_5622 | glutamine [extracellular] + Na+ [extracellular] + phenylalanine [cytosol] → glutamine [cytosol] + Na+ [cytosol] + phenylalanine [extracellular] | several | - | SLC7A6 or SLC7A5 | 14770309, 14770310
HMR_5694 | glutamine [cytosol] + Na+ [extracellular] + tyrosine [extracellular] → glutamine [extracellular] + Na+ [cytosol] + tyrosine [cytosol] | several | - | SLC7A6 | 14770309, 14770310
HMR_5623 | glutamine [extracellular] + Na+ [extracellular] + tyrosine [cytosol] → glutamine [cytosol] + Na+ [cytosol] + tyrosine [extracellular] | several | - | SLC7A6 or SLC7A5 | 14770309, 14770310
HMR_5709 | cysteine [extracellular] + glutamine [cytosol] + Na+ [extracellular] → cysteine [cytosol] + glutamine [extracellular] + Na+ [cytosol] | several | - | SLC7A6 or SLC1A5 or SLC1A4 | 14770309, 14770310
HMR_5553 | cysteine [cytosol] + valine [extracellular] ⇌ cysteine [extracellular] + valine [cytosol] | several | - | SLC7A5 | 14770309, 14770310
HMR_5554 | cysteine [cytosol] + threonine [extracellular] ⇌ cysteine [extracellular] + threonine [cytosol] | several | - | SLC7A5 | 14770309, 14770310
HMR_5555 | cysteine [cytosol] + homoserine [extracellular] ⇌ cysteine [extracellular] + homoserine [cytosol] | several | - | SLC7A5 | 14770309, 14770310
HMR_5556 | cysteine [cytosol] + isoleucine [extracellular] ⇌ cysteine [extracellular] + isoleucine [cytosol] | several | - | SLC7A5 | 14770309, 14770310
HMR_5707 | cysteine [extracellular] + glycine [cytosol] + Na+ [extracellular] → cysteine [cytosol] + glycine [extracellular] + Na+ [cytosol] | several | - | SLC7A6 | 14770309, 14770310
HMR_5594 | cysteine [cytosol] + glycine [extracellular] + Na+ [extracellular] → cysteine [extracellular] + glycine [cytosol] + Na+ [cytosol] | several | - | SLC7A6 or SLC7A5 | 14770309, 14770310
HMR_5710 | cysteine [extracellular] + Na+ [extracellular] + serine [cytosol] → cysteine [cytosol] + Na+ [cytosol] + serine [extracellular] | several | - | SLC7A6 or SLC1A5 or SLC1A4 | 14770309, 14770310
HMR_5624 | cysteine [cytosol] + glutamine [extracellular] + Na+ [extracellular] → cysteine [extracellular] + glutamine [cytosol] + Na+ [cytosol] | several | - | SLC7A6 or SLC1A5 | 14770309, 14770310
HMR_5711 | cysteine [extracellular] + methionine [cytosol] + Na+ [extracellular] → cysteine [cytosol] + methionine [extracellular] + Na+ [cytosol] | several | - | SLC7A6 | 14770309, 14770310
HMR_5639 | cysteine [cytosol] + Na+ [extracellular] + serine [extracellular] → cysteine [extracellular] + Na+ [cytosol] + serine [cytosol] | several | - | SLC7A6 or SLC1A5 or SLC1A4 | 14770309, 14770310
HMR_5712 | cysteine [extracellular] + Na+ [extracellular] + tryptophan [cytosol] → cysteine [cytosol] + Na+ [cytosol] + tryptophan [extracellular] | several | - | SLC7A6 | 14770309, 14770310
HMR_5654 | cysteine [cytosol] + methionine [extracellular] + Na+ [extracellular] → cysteine [extracellular] + methionine [cytosol] + Na+ [cytosol] | several | - | SLC7A6 or SLC7A5 | 14770309, 14770310
HMR_5713 | cysteine [extracellular] + Na+ [extracellular] + phenylalanine [cytosol] → cysteine [cytosol] + Na+ [cytosol] + phenylalanine [extracellular] | several | - | SLC7A6 | 14770309, 14770310
HMR_5669 | cysteine [cytosol] + Na+ [extracellular] + tryptophan [extracellular] → cysteine [extracellular] + Na+ [cytosol] + tryptophan [cytosol] | several | - | SLC7A6 or SLC7A5 | 14770309, 14770310
HMR_5714 | cysteine [extracellular] + Na+ [extracellular] + tyrosine [cytosol] → cysteine [cytosol] + Na+ [cytosol] + tyrosine [extracellular] | several | - | SLC7A6 | 14770309, 14770310
HMR_5684 | cysteine [cytosol] + Na+ [extracellular] + phenylalanine [extracellular] → cysteine [extracellular] + Na+ [cytosol] + phenylalanine [cytosol] | several | - | SLC7A6 | 14770309, 14770310
HMR_5715 | cysteine [extracellular] + leucine [cytosol] + Na+ [extracellular] → cysteine [cytosol] + leucine [extracellular] + Na+ [cytosol] | several | - | SLC7A6 | 14770309, 14770310
HMR_5699 | cysteine [cytosol] + Na+ [extracellular] + tyrosine [extracellular] → cysteine [extracellular] + Na+ [cytosol] + tyrosine [cytosol] | several | - | SLC7A6 | 14770309, 14770310
HMR_5716 | cysteine [extracellular] + Na+ [extracellular] + proline [cytosol] → cysteine [cytosol] + Na+ [cytosol] + proline [extracellular] | several | - | SLC7A6 | 14770309, 14770310
HMR_5730 | cysteine [cytosol] + leucine [extracellular] + Na+ [extracellular] → cysteine [extracellular] + leucine [cytosol] + Na+ [cytosol] | several | - | SLC7A6 | 14770309, 14770310
HMR_5718 | cysteine [extracellular] + Na+ [extracellular] + valine [cytosol] → cysteine [cytosol] + Na+ [cytosol] + valine [extracellular] | several | - | SLC7A6 | 14770309, 14770310
HMR_5745 | cysteine [cytosol] + Na+ [extracellular] + proline [extracellular] → cysteine [extracellular] + Na+ [cytosol] + proline [cytosol] | several | - | SLC7A6 | 14770309, 14770310
HMR_5719 | cysteine [extracellular] + Na+ [extracellular] + threonine [cytosol] → cysteine [cytosol] + Na+ [cytosol] + threonine [extracellular] | several | - | SLC7A6 or SLC1A5 or SLC1A4 or SLC7A11 | 14770309, 14770310
HMR_5775 | cysteine [cytosol] + Na+ [extracellular] + valine [extracellular] → cysteine [extracellular] + Na+ [cytosol] + valine [cytosol] | several | - | SLC7A6 | 14770309, 14770310
HMR_5720 | cysteine [extracellular] + homoserine [cytosol] + Na+ [extracellular] → cysteine [cytosol] + homoserine [extracellular] + Na+ [cytosol] | several | - | SLC7A6 | 14770309, 14770310
HMR_5790 | cysteine [cytosol] + Na+ [extracellular] + threonine [extracellular] → cysteine [extracellular] + Na+ [cytosol] + threonine [cytosol] | several | - | SLC7A6 or SLC1A5 or SLC1A4 | 14770309, 14770310
HMR_5721 | cysteine [extracellular] + isoleucine [cytosol] + Na+ [extracellular] → cysteine [cytosol] + isoleucine [extracellular] + Na+ [cytosol] | several | - | SLC7A6 | 14770309, 14770310
HMR_5805 | cysteine [cytosol] + homoserine [extracellular] + Na+ [extracellular] → cysteine [extracellular] + homoserine [cytosol] + Na+ [cytosol] | several | - | SLC7A6 | 14770309, 14770310
HMR_5867 | cysteine [extracellular] + lysine [cytosol] + Na+ [extracellular] → cysteine [cytosol] + lysine [extracellular] + Na+ [cytosol] | several | - | SLC7A6 | 14770309, 14770310
HMR_5820 | cysteine [cytosol] + isoleucine [extracellular] + Na+ [extracellular] → cysteine [extracellular] + isoleucine [cytosol] + Na+ [cytosol] | several | - | SLC7A6 | 14770309, 14770310
HMR_5868 | arginine [cytosol] + cysteine [extracellular] + Na+ [extracellular] → arginine [extracellular] + cysteine [cytosol] + Na+ [cytosol] | several | - | SLC7A6 | 14770309, 14770310
HMR_5869 | cysteine [extracellular] + Na+ [extracellular] + ornithine [cytosol] → cysteine [cytosol] + Na+ [cytosol] + ornithine [extracellular] | several | - | SLC7A6 | 14770309, 14770310
HMR_5094 | ornithine [extracellular] → ornithine [cytosol] | several | - | SLC7A2 or SLC7A1 | 14770310, 11004451, 15465786, 16082501, 17466261, 7718542, 10049700, 10072483, 10391915, 10574970, 11311135, 11389679, 11557028, 11564694, 11742812, 11827462, 12117417, 12824232, 14574404, 7690540, 9751058, 9759917, 12883891, 16288981, 1904693, 4424190, 6432599, 9868191
HMR_5829 | glycine [extracellular] + Na+ [extracellular] + ornithine [cytosol] → glycine [cytosol] + Na+ [cytosol] + ornithine [extracellular] | several | - | SLC7A6 | 14770309, 14770310
HMR_5632 | glycine [cytosol] + Na+ [extracellular] + serine [extracellular] → glycine [extracellular] + Na+ [cytosol] + serine [cytosol] | several | - | SLC7A6 or SLC7A5 | 14770309, 14770310
HMR_5589 | glycine [extracellular] + Na+ [extracellular] + serine [cytosol] → glycine [cytosol] + Na+ [cytosol] + serine [extracellular] | several | - | SLC7A6 or SLC7A5 | 14770309, 14770310
HMR_5647 | glycine [cytosol] + methionine [extracellular] + Na+ [extracellular] → glycine [extracellular] + methionine [cytosol] + Na+ [cytosol] | several | - | SLC7A6 or SLC7A5 | 14770309, 14770310
HMR_5590 | glycine [extracellular] + methionine [cytosol] + Na+ [extracellular] → glycine [cytosol] + methionine [extracellular] + Na+ [cytosol] | several | - | SLC7A6 or SLC7A5 | 14770309, 14770310
HMR_5662 | glycine [cytosol] + Na+ [extracellular] + tryptophan [extracellular] → glycine [extracellular] + Na+ [cytosol] + tryptophan [cytosol] | several | - | SLC7A6 or SLC7A5 | 14770309, 14770310
HMR_5591 | glycine [extracellular] + Na+ [extracellular] + tryptophan [cytosol] → glycine [cytosol] + Na+ [cytosol] + tryptophan [extracellular] | several | - | SLC7A6 or SLC7A5 | 14770309, 14770310
HMR_5677 | glycine [cytosol] + Na+ [extracellular] + phenylalanine [extracellular] → glycine [extracellular] + Na+ [cytosol] + phenylalanine [cytosol] | several | - | SLC7A6 | 14770309, 14770310
HMR_5592 | glycine [extracellular] + Na+ [extracellular] + phenylalanine [cytosol] → glycine [cytosol] + Na+ [cytosol] + phenylalanine [extracellular] | several | - | SLC7A6 or SLC7A5 | 14770309, 14770310
HMR_5692 | glycine [cytosol] + Na+ [extracellular] + tyrosine [extracellular] → glycine [extracellular] + Na+ [cytosol] + tyrosine [cytosol] | several | - | SLC7A6 | 14770309, 14770310
HMR_5593 | glycine [extracellular] + Na+ [extracellular] + tyrosine [cytosol] → glycine [cytosol] + Na+ [cytosol] + tyrosine [extracellular] | several | - | SLC7A6 or SLC7A5 | 14770309, 14770310
HMR_5722 | glycine [cytosol] + leucine [extracellular] + Na+ [extracellular] → glycine [extracellular] + leucine [cytosol] + Na+ [cytosol] | several | - | SLC7A6 | 14770309, 14770310
HMR_5595 | glycine [extracellular] + leucine [cytosol] + Na+ [extracellular] → glycine [cytosol] + leucine [extracellular] + Na+ [cytosol] | several | - | SLC7A6 or SLC7A5 | 14770309, 14770310
HMR_5737 | glycine [cytosol] + Na+ [extracellular] + proline [extracellular] → glycine [extracellular] + Na+ [cytosol] + proline [cytosol] | several | - | SLC7A6 | 14770309, 14770310
HMR_5596 | glycine [extracellular] + Na+ [extracellular] + proline [cytosol] → glycine [cytosol] + Na+ [cytosol] + proline [extracellular] | several | - | SLC7A6 or SLC7A5 | 14770309, 14770310
HMR_5767 | glycine [cytosol] + Na+ [extracellular] + valine [extracellular] → glycine [extracellular] + Na+ [cytosol] + valine [cytosol] | several | - | SLC7A6 | 14770309, 14770310
HMR_5598 | glycine [extracellular] + Na+ [extracellular] + valine [cytosol] → glycine [cytosol] + Na+ [cytosol] + valine [extracellular] | several | - | SLC7A6 or SLC7A5 | 14770309, 14770310
HMR_5782 | glycine [cytosol] + Na+ [extracellular] + threonine [extracellular] → glycine [extracellular] + Na+ [cytosol] + threonine [cytosol] | several | - | SLC7A6 | 14770309, 14770310
HMR_5599 | glycine [extracellular] + Na+ [extracellular] + threonine [cytosol] → glycine [cytosol] + Na+ [cytosol] + threonine [extracellular] | several | - | SLC7A6 or SLC7A5 | 14770309, 14770310
HMR_5797 | glycine [cytosol] + homoserine [extracellular] + Na+ [extracellular] → glycine [extracellular] + homoserine [cytosol] + Na+ [cytosol] | several | - | SLC7A6 | 14770309, 14770310
HMR_5600 | glycine [extracellular] + homoserine [cytosol] + Na+ [extracellular] → glycine [cytosol] + homoserine [extracellular] + Na+ [cytosol] | several | - | SLC7A6 or SLC7A5 | 14770309, 14770310
HMR_5812 | glycine [cytosol] + isoleucine [extracellular] + Na+ [extracellular] → glycine [extracellular] + isoleucine [cytosol] + Na+ [cytosol] | several | - | SLC7A6 | 14770309, 14770310
HMR_5601 | glycine [extracellular] + isoleucine [cytosol] + Na+ [extracellular] → glycine [cytosol] + isoleucine [extracellular] + Na+ [cytosol] | several | - | SLC7A6 or SLC7A5 | 14770309, 14770310
Transport of Glycine   via Proton Symport, Reversible, Lysosomal | glycine [lysosome] + H+ [lysosome] ⇌ glycine [cytosol] + H+ [cytosol] | several | 2.7.1.31 | SLC36A1 | 11390972, 11959859
Hydrolysis of Glycylycine for Uptake | H2O + Glycyl-Glycine ⇌ 2 glycine | cytosol | - | CNDP2 | 6993048, 4919261, 20178671, 12473676
Hydrolysis of Glycylsarcosine for Uptake | H2O + Glycylsarcosine ⇌ glycine + sarcosine | cytosol | - | TPP1 | 6746633, 4778946, 7171621, 3293467
Hydrolysis of Glycylproline | H2O + L-Prolinylglycine ⇌ glycine + proline | cytosol | - | PEPD | 15552267
Hydrolysis of Glycylleucine | H2O + Glycylleucine ⇌ glycine + leucine | cytosol | 3.4.11.2 | CNDP2 | 4074331, 964683
Hydrolysis of Prolylglycine | H2O + Glycylproline ⇌ glycine + proline | cytosol | 3.4.13.18 | PEPD | 14580160, 2317925, 18340504
HMR_5087 | proline [cytosol] → proline [extracellular] | several | - | SLC7A2 or SLC7A8 or SLC7A5 or SLC36A1 or SLC7A1 or SLC43A1 or SLC7A7 or SLC43A2 | 12930836, 16288981, 911815, 10049700, 10574970, 11389679, 11557028, 11564694, 12824232, 14574404
HMR_5322 | Na+ [extracellular] + proline [extracellular] → Na+ [cytosol] + proline [cytosol] | several | - | SLC6A15 or SLC38A1 or SLC38A2 | 12845534, 10823827, 11452978, 15632147
HMR_5506 | proline [cytosol] + serine [extracellular] ⇌ proline [extracellular] + serine [cytosol] | several | - | SLC7A5 | 14770309, 14770310
HMR_5517 | methionine [cytosol] + proline [extracellular] ⇌ methionine [extracellular] + proline [cytosol] | several | - | SLC7A5 | 14770309, 14770310
HMR_5324 | methionine [extracellular] + Na+ [extracellular] → methionine [cytosol] + Na+ [cytosol] | several | - | SLC6A15 or SLC38A1 or SLC38A2 or SLC22A5 | 12845534
HMR_5073 | methionine [cytosol] → methionine [extracellular] | several | - | (SLC7A8 and SLC3A2) or SLC7A2 or SLC7A5 or SLC36A1 or SLC7A1 or SLC43A1 or SLC7A7 or SLC43A2 | 12930836, 16288981, 911815, 10049700, 10574970, 11389679, 11557028, 11564694, 12824232, 14574404
HMR_5500 | methionine [cytosol] + serine [extracellular] ⇌ methionine [extracellular] + serine [cytosol] | several | - | SLC7A5 | 14770309, 14770310
HMR_5512 | methionine [cytosol] + tryptophan [extracellular] ⇌ methionine [extracellular] + tryptophan [cytosol] | several | - | SLC7A5 | 14770309, 14770310
HMR_5513 | methionine [cytosol] + phenylalanine [extracellular] ⇌ methionine [extracellular] + phenylalanine [cytosol] | several | - | SLC7A5 | 14770309, 14770310
HMR_5514 | methionine [cytosol] + tyrosine [extracellular] ⇌ methionine [extracellular] + tyrosine [cytosol] | several | - | SLC7A5 | 14770309, 14770310
HMR_5516 | leucine [cytosol] + methionine [extracellular] ⇌ leucine [extracellular] + methionine [cytosol] | several | - | SLC7A5 and SLC3A2 | 14770309, 14770310
HMR_5085 | leucine [cytosol] ⇌ leucine [extracellular] | several | - | (SLC7A8 and SLC3A2) or SLC7A2 or SLC7A5 or SLC36A1 or SLC7A1 or SLC43A1 or SLC7A7 or SLC43A2 | 12930836, 16288981, 911815, 10049700, 10574970, 11389679, 11557028, 11564694, 12824232, 14574404
HMR_5315 | leucine [extracellular] + Na+ [extracellular] → leucine [cytosol] + Na+ [cytosol] | several | - | SLC7A2 or SLC6A15 or SLC38A1 or SLC38A2 or SLC7A1 or SLC3A2 | 12930836, 17322374
HMR_5505 | leucine [cytosol] + serine [extracellular] ⇌ leucine [extracellular] + serine [cytosol] | several | - | SLC7A5 | 14770309, 14770310
HMR_5526 | leucine [cytosol] + tryptophan [extracellular] ⇌ leucine [extracellular] + tryptophan [cytosol] | several | - | SLC7A5 | 14770309, 14770310
HMR_5535 | leucine [cytosol] + phenylalanine [extracellular] ⇌ leucine [extracellular] + phenylalanine [cytosol] | several | - | SLC7A5 or ABCA1 | 14770309, 14770310
HMR_5543 | leucine [cytosol] + tyrosine [extracellular] ⇌ leucine [extracellular] + tyrosine [cytosol] | several | - | SLC7A5 | 14770309, 14770310
HMR_5557 | leucine [cytosol] + proline [extracellular] ⇌ leucine [extracellular] + proline [cytosol] | several | - | SLC7A5 | 14770309, 14770310
HMR_5559 | leucine [cytosol] + valine [extracellular] ⇌ leucine [extracellular] + valine [cytosol] | several | - | SLC7A5 | 14770309, 14770310
HMR_5560 | leucine [cytosol] + threonine [extracellular] ⇌ leucine [extracellular] + threonine [cytosol] | several | - | SLC7A5 | 14770309, 14770310
HMR_5561 | homoserine [cytosol] + leucine [extracellular] ⇌ homoserine [extracellular] + leucine [cytosol] | several | - | SLC7A5 | 14770309, 14770310
HMR_5441 | homoserine [cytosol] ⇌ homoserine [extracellular] | several | - | SLC43A1 | 12930836, 16288981, 911815, 10049700, 10574970, 11389679, 11557028, 11564694, 12824232, 14574404
HMR_5510 | homoserine [cytosol] + serine [extracellular] ⇌ homoserine [extracellular] + serine [cytosol] | several | - | SLC7A5 | 14770309, 14770310
HMR_5521 | homoserine [cytosol] + methionine [extracellular] ⇌ homoserine [extracellular] + methionine [cytosol] | several | - | SLC7A5 | 14770309, 14770310
HMR_5531 | homoserine [cytosol] + tryptophan [extracellular] ⇌ homoserine [extracellular] + tryptophan [cytosol] | several | - | SLC7A5 or ABCA1 | 14770309, 14770310
HMR_5540 | homoserine [cytosol] + phenylalanine [extracellular] ⇌ homoserine [extracellular] + phenylalanine [cytosol] | several | - | SLC7A5 or ABCA1 | 14770309, 14770310
HMR_5548 | homoserine [cytosol] + tyrosine [extracellular] ⇌ homoserine [extracellular] + tyrosine [cytosol] | several | - | SLC7A5 | 14770309, 14770310
HMR_5566 | homoserine [cytosol] + proline [extracellular] ⇌ homoserine [extracellular] + proline [cytosol] | several | - | SLC7A5 | 14770309, 14770310
HMR_5573 | homoserine [cytosol] + valine [extracellular] ⇌ homoserine [extracellular] + valine [cytosol] | several | - | SLC7A5 | 14770309, 14770310
HMR_5575 | homoserine [cytosol] + threonine [extracellular] ⇌ homoserine [extracellular] + threonine [cytosol] | several | - | SLC7A5 | 14770309, 14770310
HMR_5577 | homoserine [cytosol] + isoleucine [extracellular] ⇌ homoserine [extracellular] + isoleucine [cytosol] | several | - | SLC7A5 | 14770309, 14770310
HMR_5799 | glutamine [cytosol] + homoserine [extracellular] + Na+ [extracellular] → glutamine [extracellular] + homoserine [cytosol] + Na+ [cytosol] | several | - | SLC7A6 | 14770309, 14770310
HMR_5625 | glutamine [extracellular] + leucine [cytosol] + Na+ [extracellular] → glutamine [cytosol] + leucine [extracellular] + Na+ [cytosol] | several | - | SLC7A6 or SLC7A5 | 14770309, 14770310
HMR_5724 | glutamine [cytosol] + leucine [extracellular] + Na+ [extracellular] → glutamine [extracellular] + leucine [cytosol] + Na+ [cytosol] | several | - | SLC7A6 | 14770309, 14770310
HMR_5626 | glutamine [extracellular] + Na+ [extracellular] + proline [cytosol] → glutamine [cytosol] + Na+ [cytosol] + proline [extracellular] | several | - | SLC7A6 or SLC7A5 | 14770309, 14770310